filtered-Reactions.tbl (DriesClose/Validation-PaRMMoSaHN): genome-scale metabolic model of an organism or community that the file does not name
File C_symbiosum_csc_an-draft.xml in the GitHub repository DriesClose/Validation-PaRMMoSaHN.
gapseq version: 1.4.0; Sequence DB md5sum: 954ab58 (2024-11-06, Bacteria)

The model has 1287 reactions, 1260 metabolites and 541 genes. Metabolites by compartment: cytosol 1103, extracellular space 140, periplasm 17.

Subsystems (reactions, genes):
- Reactions with no subsystem: 234, 125
- Exchange and demand reactions: 141, 0
- oleate beta-oxidation: 56, 13
- heterolactic fermentation: 39, 12
- glycolysis III (from glucose): 38, 11
- glycolysis I (from glucose 6-phosphate): 38, 11
- pyruvate fermentation to hexanol (engineered): 37, 9
- mycolate biosynthesis: 37, 7
- glycolysis IV (plant cytosol): 36, 12
- L-glutamate degradation V (via hydroxyglutarate): 36, 16
- pyruvate fermentation to isobutanol (engineered): 35, 13
- (5Z)-dodecenoate biosynthesis II: 35, 4
- glycolysis II (from fructose 6-phosphate): 34, 10
- pyruvate fermentation to butanol I: 34, 16
- 3-hydroxypropanoate/4-hydroxybutanate cycle: 33, 16
- streptorubin B biosynthesis: 32, 3
- palmitate biosynthesis II (type II fatty acid synthase): 31, 4
- fatty acid elongation -- saturated: 30, 3
- (5Z)-dodecenoate biosynthesis I: 30, 3
- palmitoleate biosynthesis I (from (5Z)-dodec-5-enoate): 30, 3
- 8-amino-7-oxononanoate biosynthesis I: 30, 3
- octanoyl-[acyl-carrier protein] biosynthesis (mitochondria, yeast): 30, 3
- gondoate biosynthesis (anaerobic): 30, 3
- oleate biosynthesis IV (anaerobic): 30, 3
- PWY-8279: 30, 3
- Bifidobacterium shunt: 29, 9
- 1,3-propanediol biosynthesis (engineered): 29, 8
- formaldehyde assimilation II (assimilatory RuMP Cycle): 29, 5
- L-isoleucine degradation I: 29, 12
- BIFIDOSHUNT2: 28, 8
- pyruvate fermentation to butanoate: 28, 11
- pyruvate fermentation to butanol II (engineered): 26, 9
- propanoate fermentation to 2-methylbutanoate: 26, 10
- glutaryl-CoA degradation: 25, 9
- anteiso-branched-chain fatty acid biosynthesis: 25, 6
- odd iso-branched-chain fatty acid biosynthesis: 25, 6
- even iso-branched-chain fatty acid biosynthesis: 25, 6
- 3-methylbutanol biosynthesis (engineered): 24, 9
- valproate beta-oxidation: 24, 8
- fatty acid beta-oxidation II (peroxisome): 24, 4
- fatty acid beta-oxidation VI (peroxisome): 24, 4
- fatty acid beta-oxidation (peroxisome, yeast): 24, 4
- 10-cis-heptadecenoyl-CoA degradation (yeast): 24, 4
- 10-trans-heptadecenoyl-CoA degradation (reductase-dependent, yeast): 24, 4
- 9-cis, 11-trans-octadecadienoyl-CoA degradation (isomerase-dependent, yeast): 24, 4
- jasmonic acid biosynthesis: 24, 4
- docosahexaenoate biosynthesis III (6-desaturase, mammals): 24, 4
- (4Z,7Z,10Z,13Z,16Z)-docosapentaenoate biosynthesis (6-desaturase): 24, 4
- L-isoleucine biosynthesis I (from threonine): 23, 11
- (S)-propane-1,2-diol degradation: 22, 8
- L-isoleucine biosynthesis III: 21, 10
- L-valine biosynthesis: 21, 10
- glycogen degradation I: 21, 6
- guanosine deoxyribonucleotides de novo biosynthesis II: 21, 4
- (R)- and (S)-3-hydroxybutanoate biosynthesis (engineered): 21, 4
- 2-methylpropene degradation: 21, 4
- methyl tert-butyl ether degradation: 21, 4
- platensimycin biosynthesis: 21, 5
- glycolysis V (Pyrococcus): 20, 6
- Rubisco shunt: 20, 4
- ethanolamine utilization: 20, 7
- L-phenylalanine degradation III: 20, 7
- pyruvate fermentation to ethanol III: 20, 5
- butanol and isobutanol biosynthesis (engineered): 20, 6
- L-valine degradation II: 20, 5
- L-leucine degradation III: 20, 5
- L-isoleucine degradation II: 20, 5
- 2-methyl-branched fatty acid beta-oxidation: 20, 6
- guanine and guanosine salvage II: 19, 4
- PWY-8404: 19, 9
- pyruvate fermentation to ethanol I: 19, 5
- acetylene degradation: 19, 6
- L-tyrosine degradation III: 19, 6
- androstenedione degradation: 19, 3
- fatty acid beta-oxidation I: 19, 3
- ethylbenzene degradation (anaerobic): 19, 3
- 4-ethylphenol degradation (anaerobic): 19, 3
- 4-hydroxybenzoate biosynthesis III (plants): 19, 3
- benzoyl-CoA biosynthesis: 19, 3
- cholesterol degradation to androstenedione I (cholesterol oxidase): 19, 3
- cholesterol degradation to androstenedione II (cholesterol dehydrogenase): 19, 3
- sitosterol degradation to androstenedione: 19, 3
- fatty acid salvage: 19, 3
- 10-trans-heptadecenoyl-CoA degradation (MFE-dependent, yeast): 19, 3
- (8E,10E)-dodeca-8,10-dienol biosynthesis: 19, 3
- 4-oxopentanoate degradation: 19, 3
- androstenedione degradation II (anaerobic): 19, 3
- formaldehyde assimilation III (dihydroxyacetone cycle): 19, 7
- petroselinate biosynthesis: 19, 3
- cis-vaccenate biosynthesis: 19, 3
- tRNA charging: 19, 22
- adenine and adenosine salvage III: 18, 5
- guanine and guanosine salvage: 18, 5
- pyrimidine deoxyribonucleotides de novo biosynthesis III: 17, 2
- pyrimidine deoxyribonucleotides de novo biosynthesis I: 17, 2
- pyrimidine deoxyribonucleotides de novo biosynthesis IV: 17, 2
- pyrimidine deoxyribonucleotides biosynthesis from CTP: 17, 2
- guanosine deoxyribonucleotides de novo biosynthesis I: 17, 2
- ethanol degradation I: 17, 4
- L-tryptophan degradation V (side chain pathway): 17, 4
- L-methionine degradation III: 17, 4
- pyruvate fermentation to ethanol II: 17, 4
- phenylethanol biosynthesis: 17, 4
- serotonin degradation: 17, 4
- acetaldehyde biosynthesis I: 17, 4
- noradrenaline and adrenaline degradation: 17, 4
- ethanol degradation II: 17, 4
- phytol degradation: 17, 4
- salidroside biosynthesis: 17, 4
- L-isoleucine biosynthesis II: 16, 11
- pyrimidine deoxyribonucleotides de novo biosynthesis II: 16, 3
- anaerobic energy metabolism (invertebrates, cytosol): 16, 7
- gluconeogenesis I: 16, 11
- sucrose biosynthesis II: 16, 5
- Calvin-Benson-Bassham cycle: 16, 5
- MUC-GLYCAN DEG: 16, 1
- xyloglucan degradation II (exoglucanase): 16, 1
- L-isoleucine biosynthesis IV: 15, 10
- guanosine ribonucleotides de novo biosynthesis: 15, 3
- ppGpp biosynthesis: 15, 2
- adenine and adenosine salvage I: 15, 5
- pentose phosphate pathway (non-oxidative branch) II: 15, 4
- starch biosynthesis: 15, 9
- PWY-8440: 15, 6
- UTP and CTP de novo biosynthesis: 14, 2
- hypoglycin biosynthesis: 14, 5
- purine ribonucleosides degradation: 14, 4
- adenosine nucleotides degradation I: 14, 4
- guanosine nucleotides degradation II: 14, 4
- guanosine nucleotides degradation I: 14, 4
- purine deoxyribonucleosides salvage: 13, 1
- Entner-Doudoroff pathway II (non-phosphorylative): 13, 3
- purine nucleobases degradation II (anaerobic): 13, 11
- glutathione degradation (DUG pathway-yeast): 13, 6
- gluconeogenesis III: 13, 6
- xanthine and xanthosine salvage: 13, 5
- inosine 5'-phosphate degradation: 13, 5
- guanosine nucleotides degradation III: 13, 5
- adenosine nucleotides degradation II: 13, 5
- nucleoside and nucleotide degradation (archaea): 13, 2
- tetradecanoate biosynthesis (mitochondria): 13, 2
- pyrimidine deoxyribonucleotide phosphorylation: 12, 1
- CMP phosphorylation: 12, 1
- L-glutamate degradation XI (reductive Stickland reaction): 12, 9
- PEPTIDOGLYCANSYN-PWY2: 12, 10
- reductive TCA cycle II: 12, 10
- leukotriene biosynthesis: 12, 4
- peptido-conjugates in tissue regeneration biosynthesis: 12, 4
- L-phenylalanine degradation VI (Stickland reaction): 12, 18
- muropeptide degradation: 12, 2
- glycogen degradation II: 12, 4
- starch degradation V: 12, 4
- stearate biosynthesis II (bacteria and plants): 12, 1
- 8-amino-7-oxononanoate biosynthesis IV: 12, 1
- stearate biosynthesis IV: 12, 1
- PWY-8427: 12, 1
- Entner-Doudoroff pathway III (semi-phosphorylative): 11, 3
- gallate degradation III (anaerobic): 11, 9
- D-galactose degradation I (Leloir pathway): 11, 5
- L-tyrosine degradation V (Stickland reaction): 11, 17
- PWY-8017-2: 11, 17
- uracil degradation I (reductive): 11, 8
- thymine degradation: 11, 8
- arsenic detoxification (mammals): 11, 2
- adenine and adenosine salvage V: 11, 2
- salinosporamide A biosynthesis: 11, 2
- fluoroacetate and fluorothreonine biosynthesis: 11, 2
- purine deoxyribonucleosides degradation II: 11, 2
- purine deoxyribonucleosides degradation I: 11, 2
- methylerythritol phosphate pathway I: 11, 7
- methylerythritol phosphate pathway II: 11, 7
- fatty acid biosynthesis initiation I: 11, 3
- adenine salvage: 10, 4
- C4 photosynthetic carbon assimilation cycle, PEPCK type: 10, 9
- methylaspartate cycle: 10, 8
- 4-aminobutanoate degradation V: 10, 10
- 3-hydroxypropanoate cycle: 10, 7
- folate transformations II: 10, 6
- glycogen biosynthesis I (from ADP-D-Glucose): 10, 7
- L-leucine biosynthesis: 10, 6
- L-valine degradation I: 10, 9
- succinate fermentation to butanoate: 10, 10
- reductive TCA cycle I: 10, 3
- starch degradation I: 9, 2
- (S)-lactate fermentation to propanoate, acetate and hydrogen: 9, 11
- L-arginine biosynthesis II (acetyl cycle): 9, 10
- sucrose degradation II (sucrose synthase): 9, 3
- sucrose degradation IV (sucrose phosphorylase): 9, 3
- N10-formyl-tetrahydrofolate biosynthesis: 9, 5
- dTDP-L-rhamnose biosynthesis: 9, 7
- pentose phosphate pathway (non-oxidative branch): 9, 1
- pentose phosphate pathway (partial): 9, 1
- L-leucine degradation I: 9, 15
- LNT-DEGRADATION: 9, 10
- di-trans,poly-cis-undecaprenyl phosphate biosynthesis: 9, 3
- adenosine deoxyribonucleotides de novo biosynthesis II: 9, 3
- L-glutamine biosynthesis III: 8, 3
- C4 photosynthetic carbon assimilation cycle, NAD-ME type: 8, 5
- glycine biosynthesis II: 8, 4
- glycine cleavage: 8, 4
- L-proline biosynthesis I: 8, 3
- UDP-N-acetylmuramoyl-pentapeptide biosynthesis I (meso-diaminopimelate containing): 8, 8
- reductive glycine pathway of autotrophic CO2 fixation: 8, 6
- coenzyme M biosynthesis II: 8, 6
- UMP biosynthesis II: 8, 9
- hydrogen sulfide biosynthesis II (mammalian): 8, 3
- sucrose degradation V (sucrose alpha-glucosidase): 8, 6
- glucosylglycerol biosynthesis: 8, 5
- tetrahydrofolate biosynthesis: 8, 3
- FOLATE-SYN-GS1: 8, 3
- starch degradation III: 8, 3
- PWY-8448: 8, 1
- bile acid 7alpha-dehydroxylation: 8, 5
- bile acid 7beta-dehydroxylation: 8, 5
- crotonyl-CoA/ethylmalonyl-CoA/hydroxybutyryl-CoA cycle (engineered): 8, 5
- pyruvate fermentation to (R)-acetoin I: 7, 6
- pyruvate fermentation to (R)-acetoin II: 7, 6
- pyruvate fermentation to (S)-acetoin: 7, 6
- flavin biosynthesis I (bacteria and plants): 7, 4
- pyridine nucleotide cycling (plants): 7, 4
- NAD de novo biosynthesis I (from aspartate): 7, 4
- 2-oxoisovalerate decarboxylation to isobutanoyl-CoA: 7, 4
- 2-oxoglutarate decarboxylation to succinyl-CoA: 7, 4
- pyruvate decarboxylation to acetyl CoA: 7, 4
- L-arginine biosynthesis III (via N-acetyl-L-citrulline): 7, 9
- UDP-N-acetylmuramoyl-pentapeptide biosynthesis II (lysine-containing): 7, 7
- L-aspartate degradation I: 7, 4
- L-aspartate biosynthesis: 7, 4
- L-glutamate degradation II: 7, 4
- L-aspartate degradation II: 7, 4
- sulfolactate degradation III: 7, 4
- (R)-cysteate degradation: 7, 4
- TCA cycle VIII (Chlamydia): 7, 4
- L-lysine biosynthesis I: 7, 7
- L-lysine biosynthesis II: 7, 7
- L-lysine biosynthesis VI: 7, 7
- TRPSYN-PWY2: 7, 7
- UDP-N-acetyl-D-galactosamine biosynthesis II: 7, 4
- UDP-N-acetyl-D-glucosamine biosynthesis II: 7, 3
- UDP-N-acetyl-D-glucosamine biosynthesis I: 7, 3
- formaldehyde oxidation I: 7, 2
- beta-alanine biosynthesis II: 7, 7
- CDP-6-deoxy-D-gulose biosynthesis: 7, 4
- glycogen biosynthesis III (from alpha-maltose 1-phosphate): 7, 4
- L-histidine degradation III: 7, 14
- sphingosine and sphingosine-1-phosphate metabolism: 7, 7
- glyoxylate cycle: 7, 2
- TCA cycle IV (2-oxoglutarate decarboxylase): 7, 2
- TCA cycle II (plants and fungi): 7, 2
- partial TCA cycle (obligate autotrophs): 7, 2
- TCA cycle III (animals): 7, 2
- TCA cycle V (2-oxoglutarate synthase): 7, 2
- TCA cycle VII (acetate-producers): 7, 2
- TCA cycle VI (Helicobacter): 7, 2
- TCA cycle I (prokaryotic): 7, 2
- L-arabinose degradation I: 7, 5
- flavin biosynthesis III (fungi): 6, 4
- L-citrulline biosynthesis: 6, 5
- L-lysine biosynthesis III: 6, 5
- UDP-N-acetylmuramoyl-pentapeptide biosynthesis III (meso-diaminopimelate containing): 6, 6
- peptidoglycan recycling I: 6, 5
- L-tryptophan biosynthesis: 6, 7
- UDP-N-acetyl-D-galactosamine biosynthesis III: 6, 2
- sucrose degradation III (sucrose invertase): 6, 3
- L-cysteine biosynthesis III (from L-homocysteine): 6, 1
- homocysteine and cysteine interconversion: 6, 1
- dTMP de novo biosynthesis (mitochondrial): 6, 1
- streptomycin biosynthesis: 6, 3
- glycerol degradation III: 6, 6
- biotin-carboxyl carrier protein assembly: 6, 3
- PWY-8187: 6, 2
- pyrimidine deoxyribonucleosides degradation: 6, 2
- pyridoxal 5'-phosphate biosynthesis I: 6, 4
- phenylpropanoid biosynthesis: 6, 1
- propanoyl-CoA degradation II: 6, 2
- BAI-PWY: 6, 4
- flavin biosynthesis II (archaea): 5, 4
- NAD salvage pathway V (PNC V cycle): 5, 3
- NAD salvage pathway I (PNC VI cycle): 5, 3
- methylglyoxal degradation VI: 5, 5
- reductive monocarboxylic acid cycle: 5, 2
- L-threonine degradation V: 5, 3
- lactate fermentation to acetate, CO2 and hydrogen (Desulfovibrionales): 5, 3
- L-lysine fermentation to acetate and butanoate: 5, 8
- pyruvate fermentation to acetone: 5, 4
- isopropanol biosynthesis (engineered): 5, 4
- ethylmalonyl-CoA pathway: 5, 6
- PWY-8425: 5, 6
- ammonia assimilation cycle III: 5, 3
- L-asparagine biosynthesis III (tRNA-dependent): 5, 6
- purine nucleobases degradation I (anaerobic): 5, 10
- nicotine biosynthesis: 5, 3
- UMP biosynthesis I: 5, 8
- UMP biosynthesis III: 5, 9
- L-arginine biosynthesis IV (archaebacteria): 5, 7
- ARGSYN-SUCC-PWY: 5, 7
- 4-hydroxybenzoate biosynthesis I (eukaryotes): 5, 4
- PWY-8086-GS: 5, 8
- ethylene glycol biosynthesis (engineered): 5, 5
- chitin derivatives degradation: 5, 4
- GDP-mannose biosynthesis: 5, 2
- pentose phosphate pathway (oxidative branch) I: 5, 3
- L-cysteine biosynthesis I: 5, 3
- seleno-amino acid biosynthesis (plants): 5, 3
- pyruvate fermentation to propanoate II (acrylate pathway): 5, 12
- folate polyglutamylation: 5, 3
- glucose and glucose-1-phosphate degradation: 5, 2
- trehalose degradation V: 5, 2
- GDP-glucose biosynthesis: 5, 2
- UDP-alpha-D-glucose biosynthesis I: 5, 2
- 5-aminoimidazole ribonucleotide biosynthesis I: 5, 5
- L-leucine degradation IV (Stickland reaction): 5, 11
- PHLOROGLUCINOL-DEG-PWY: 5, 1
- L-arginine degradation VI (arginase 2 pathway): 5, 1
- L-proline biosynthesis III: 5, 1
- photorespiration III: 5, 2
- dTDP-D-desosamine biosynthesis: 5, 5
- dTDP-N-acetylviosamine biosynthesis: 5, 5
- inulin degradation: 5, 1
- allantoin degradation to ureidoglycolate II (ammonia producing): 5, 6
- cob(II)yrinate a,c-diamide biosynthesis II (late cobalt incorporation): 5, 2
- adenosine deoxyribonucleotides de novo biosynthesis: 5, 1
- cyclopropane fatty acid (CFA) biosynthesis: 5, 1
- sterculate biosynthesis: 5, 1
- starch degradation II: 5, 2
- peptidoglycan maturation (meso-diaminopimelate containing): 5, 2
- fatty acid beta-oxidation V (unsaturated, odd number, di-isomerase-dependent): 5, 1
- 6-gingerol analog biosynthesis (engineered): 5, 1
- methyl ketone biosynthesis (engineered): 5, 1
- oleate beta-oxidation (isomerase-dependent, yeast): 5, 1
- glycolate and glyoxylate degradation I: 4, 5
- NAD/NADP-NADH/NADPH cytosolic interconversion (yeast): 4, 2
- urea cycle: 4, 6
- spermidine biosynthesis I: 4, 2
- NAD de novo biosynthesis IV (anaerobic): 4, 4
- NAD de novo biosynthesis III: 4, 4
- (aminomethyl)phosphonate degradation: 4, 3
- glyphosate degradation III: 4, 3
- adenine and adenosine salvage II: 4, 3
- L-threonine degradation I: 4, 3
- stachyose degradation: 4, 2
- toxoflavin biosynthesis: 4, 2
- seleno-amino acid detoxification and volatilization I: 4, 1
- seleno-amino acid detoxification and volatilization III: 4, 1
- L-methionine degradation II: 4, 1
- dimethyl sulfide biosynthesis from methionine: 4, 1
- tropane alkaloids biosynthesis: 4, 3
- L-phenylalanine biosynthesis III (cytosolic, plants): 4, 3
- traumatin and (Z)-3-hexen-1-yl acetate biosynthesis: 4, 3
- detoxification of reactive carbonyls in chloroplasts: 4, 3
- erythritol biosynthesis I: 4, 3
- erythritol biosynthesis II: 4, 3
- N-acetylglucosamine degradation I: 4, 3
- D-sorbitol biosynthesis I: 4, 1
- 1,5-anhydrofructose degradation: 4, 1
- sucrose biosynthesis III: 4, 1
- folate transformations I: 4, 5
- 2'-deoxy-alpha-D-ribose 1-phosphate degradation: 4, 4
- sedoheptulose bisphosphate bypass: 4, 1
- 5-aminoimidazole ribonucleotide biosynthesis II: 4, 4
- photorespiration II: 4, 2
- ethylene glycol degradation: 4, 4
- L-lactaldehyde degradation (anaerobic): 4, 4
- FUCDEGRA-NP: 4, 4
- glyoxylate assimilation: 4, 3
- cob(II)yrinate a,c-diamide biosynthesis I (early cobalt insertion): 4, 2
- iso-bile acids biosynthesis I: 4, 1
- ISOBILE-BIOSYN: 4, 2
- tetrapyrrole biosynthesis I (from glutamate): 3, 3
- EXC-STARCH-N27: 3, 18
- ATP biosynthesis: 3, 12
- mitochondrial NADPH production (yeast): 3, 2
- adenosine ribonucleotides de novo biosynthesis: 3, 2
- ethylene biosynthesis I (plants): 3, 2
- NAD biosynthesis from 2-amino-3-carboxymuconate semialdehyde: 3, 3
- C4 photosynthetic carbon assimilation cycle, NADP-ME type: 3, 5
- methylgallate degradation: 3, 5
- protocatechuate degradation I (meta-cleavage pathway): 3, 5
- PWY-8443: 3, 3
- glycine betaine degradation I: 3, 1
- glycine betaine degradation III: 3, 1
- L-serine degradation: 3, 1
- sulfolactate degradation II: 3, 3
- tetracenomycin C biosynthesis: 3, 7
- curacin A biosynthesis: 3, 7
- L-ornithine biosynthesis II: 3, 2
- L-Ndelta-acetylornithine biosynthesis: 3, 2
- L-glutamine biosynthesis I: 3, 1
- ammonia assimilation cycle II: 3, 1
- L-aspartate degradation II (aerobic): 3, 1
- L-aspartate degradation III (anaerobic): 3, 1
- glutaminyl-tRNAgln biosynthesis via transamidation: 3, 3
- L-ornithine biosynthesis I: 3, 3
- D-galactose detoxification: 3, 1
- mycolyl-arabinogalactan-peptidoglycan complex biosynthesis: 3, 1
- UDP-alpha-D-galactose biosynthesis: 3, 1
- citrate degradation: 3, 6
- UDP-N-acetyl-alpha-D-mannosaminouronate biosynthesis: 3, 1
- poly(ribitol phosphate) wall teichoic acid biosynthesis I (B. subtilis): 3, 1
- poly(ribitol phosphate) wall teichoic acid biosynthesis II (S. aureus): 3, 1
- poly(3-O-beta-D-glucopyranosyl-N-acetylgalactosamine 1-phosphate) wall teichoic acid biosynthesis: 3, 1
- Salmonella enterica serotype O:54 O antigen biosynthesis: 3, 1
- Escherichia coli serotype O:85/Salmonella enterica serotype O:17 O antigen biosynthesis: 3, 1
- Escherichia coli serotype O:1B/Salmonella enterica serotype O:42 O antigen biosynthesis: 3, 1
- poly(glycerol phosphate) wall teichoic acid biosynthesis: 3, 1
- trans-4-hydroxy-L-proline degradation I: 3, 7
- dipicolinate biosynthesis: 3, 3
- L-homocysteine biosynthesis: 3, 3
- S-methyl-5-thio-alpha-D-ribose 1-phosphate degradation II: 3, 3
- S-methyl-5-thio-alpha-D-ribose 1-phosphate degradation III: 3, 3
- L-tyrosine biosynthesis I: 3, 4
- L-phenylalanine degradation II (anaerobic): 3, 3
- L-phenylalanine biosynthesis I: 3, 3
- rosmarinic acid biosynthesis I: 3, 4
- L-phenylalanine degradation IV (mammalian, via side chain): 3, 3
- L-tyrosine degradation IV (to 4-methylphenol): 3, 3
- CMP-legionaminate biosynthesis I: 3, 2
- 1,2-propanediol biosynthesis from lactate (engineered): 3, 1
- reductive acetyl coenzyme A pathway I (homoacetogenic bacteria): 3, 2
- formate assimilation into 5,10-methylenetetrahydrofolate: 3, 2
- LWP-GS: 3, 2
- aliphatic glucosinolate biosynthesis, side chain elongation cycle: 3, 2
- N-acetyl-D-galactosamine degradation: 3, 2
- D-galactosamine and N-acetyl-D-galactosamine degradation: 3, 2
- L-alanine biosynthesis I: 3, 1
- L-isoleucine biosynthesis V: 3, 1
- L-valine degradation III (oxidative Stickland reaction): 3, 1
- PWY-8184: 3, 1
- L-leucine degradation V (oxidative Stickland reaction): 3, 1
- L-lysine degradation X: 3, 2
- L-histidine degradation I: 3, 10
- L-histidine degradation VI: 3, 10
- L-histidine degradation II: 3, 10
- chorismate biosynthesis from 3-dehydroquinate: 3, 5
- PYR-TO-BUT-NADPH: 3, 1
- allantoin degradation to ureidoglycolate I (urea producing): 3, 2
- cyanide detoxification I: 3, 2
- cyanide degradation: 3, 2
- biotin biosynthesis from 8-amino-7-oxononanoate I: 3, 3
- siroheme biosynthesis: 3, 1
- factor 430 biosynthesis: 3, 1
- L-selenocysteine biosynthesis I (bacteria): 3, 3
- adenosylcobinamide-GDP biosynthesis from cobyrinate a,c-diamide: 3, 2
- parathion degradation: 3, 1
- methyl parathion degradation: 3, 1
- chlorpyrifos degradation: 3, 1
- thiazole component of thiamine diphosphate biosynthesis II: 3, 3
- thiazole component of thiamine diphosphate biosynthesis I: 3, 3
- THIAZOLE-SYN-GS1: 3, 3
- thioredoxin pathway: 3, 4
- incomplete reductive TCA cycle: 3, 1
- PWY-8189: 3, 1
- PWY-8275: 3, 1
- glutathione-glutaredoxin redox reactions: 3, 1
- L-cysteine biosynthesis VII (from S-sulfo-L-cysteine): 3, 1
- glycolate and glyoxylate degradation II: 3, 1
- glycolate and glyoxylate degradation III: 3, 1
- lychnose and isolychnose biosynthesis: 2, 2
- stellariose and mediose biosynthesis: 2, 2
- tetrapyrrole biosynthesis II (from glycine): 2, 2
- oleandomycin activation/inactivation: 2, 12
- arsenate detoxification I: 2, 14
- PI-ABC-TRANS: 2, 14
- NA-F0F1ATPSYN: 2, 12
- polyphosphate metabolism: 2, 1
- L-methionine degradation I (to L-homocysteine): 2, 1
- S-adenosyl-L-methionine cycle II: 2, 1
- 2'-deoxymugineic acid phytosiderophore biosynthesis: 2, 1
- S-adenosyl-L-methionine salvage I: 2, 1
- S-adenosyl-L-methionine biosynthesis: 2, 1
- PWY-6151-GS: 2, 1
- spermine biosynthesis: 2, 2
- NAD salvage pathway II (PNC IV cycle): 2, 1
- gentisate degradation II: 2, 2
- methanogenesis from acetate: 2, 2
- acetate and ATP formation from acetyl-CoA I: 2, 2
- sulfoacetaldehyde degradation I: 2, 3
- pyruvate fermentation to acetate II: 2, 2
- mevalonate pathway II (archaea): 2, 3
- acetoacetate degradation (to acetyl CoA): 2, 3
- polyhydroxybutanoate biosynthesis: 2, 3
- ketogenesis: 2, 3
- ketolysis: 2, 3
- isoprene biosynthesis II (engineered): 2, 3
- mevalonate pathway III (archaea): 2, 3
- 2-deoxy-D-ribose degradation II: 2, 3
- mevalonate pathway IV (archaea): 2, 3
- mevalonate pathway I: 2, 3
- L-glutamate biosynthesis II: 2, 4
- L-glutamate degradation X: 2, 4
- L-glutamine degradation I: 2, 2
- L-glutamate biosynthesis I: 2, 2
- glycine degradation (Stickland reaction): 2, 3
- L-homoserine biosynthesis: 2, 2
- ectoine biosynthesis: 2, 2
- 3-dehydroquinate biosynthesis II (archaea): 2, 2
- spermidine biosynthesis II: 2, 2
- norspermidine biosynthesis: 2, 2
- grixazone biosynthesis: 2, 2
- L-methionine biosynthesis IV: 2, 2
- cremeomycin biosynthesis: 2, 2
- PWY-6559-2: 2, 2
- THRBIOSYN-GS: 2, 2
- UTP and CTP dephosphorylation II: 2, 1
- UTP and CTP dephosphorylation I: 2, 1
- formaldehyde assimilation I (serine pathway): 2, 1
- (S)-reticuline biosynthesis I: 2, 2
- L-tryptophan degradation VIII (to tryptophol): 2, 2
- L-tyrosine degradation II: 2, 2
- indole-3-acetate biosynthesis II: 2, 2
- 4-hydroxyphenylpyruvate biosynthesis: 2, 2
- atromentin biosynthesis: 2, 2
- indole-3-acetate biosynthesis VI (bacteria): 2, 2
- L-tryptophan degradation IV (via indole-3-lactate): 2, 2
- L-tyrosine degradation I: 2, 2
- naringenin biosynthesis (engineered): 2, 2
- coumarins biosynthesis (engineered): 2, 2
- L-histidine degradation V: 2, 1
- pyruvate fermentation to lactate: 2, 1
- chitin degradation I (archaea): 2, 2
- urea degradation I: 2, 2
- CDP-diacylglycerol biosynthesis II: 2, 1
- CDP-diacylglycerol biosynthesis I: 2, 1
- CDP-diacylglycerol biosynthesis III: 2, 1
- beta-alanine degradation II: 2, 1
- CDP-4-dehydro-3,6-dideoxy-D-glucose biosynthesis: 2, 2
- acridone alkaloid biosynthesis: 2, 2
- 4-hydroxy-2(1H)-quinolone biosynthesis: 2, 2
- pyrimidine ribonucleosides salvage II: 2, 1
- pyrimidine ribonucleosides salvage III: 2, 1
- nitric oxide biosynthesis II (mammals): 2, 2
- canavanine biosynthesis: 2, 2
- putrescine degradation I: 2, 1
- L-lysine degradation I: 2, 1
- phosphopantothenate biosynthesis I: 2, 1
- phosphopantothenate biosynthesis III (archaebacteria): 2, 1
- formaldehyde oxidation VII (THF pathway): 2, 1
- nicotinate degradation III: 2, 4
- photorespiration: 2, 1
- oxalate degradation II: 2, 1
- myo-inositol degradation I: 2, 3
- tetrahydrofolate biosynthesis II: 2, 2
- tetrahydrofolate salvage from 5,10-methenyltetrahydrofolate: 2, 2
- L-tyrosine biosynthesis II: 2, 3
- L-phenylalanine biosynthesis II: 2, 3
- L-tyrosine biosynthesis III: 2, 3
- caffeine degradation III (bacteria, via demethylation): 2, 3
- theophylline degradation: 2, 3
- propanoyl CoA degradation I: 2, 3
- pyrimidine ribonucleosides degradation: 2, 1
- plasmalogen biosynthesis I (aerobic): 2, 1
- choline biosynthesis III: 2, 1
- phosphatidylcholine biosynthesis I: 2, 1
- phosphatidylcholine biosynthesis II: 2, 1
- type IV lipoteichoic acid biosynthesis (S. pneumoniae): 2, 1
- cell-surface glycoconjugate-linked phosphocholine biosynthesis: 2, 1
- Entner-Doudoroff shunt: 2, 2
- fructose degradation: 2, 3
- N-acetylneuraminate and N-acetylmannosamine degradation I: 2, 1
- dTDP-D-forosamine biosynthesis: 2, 4
- dTDP-3-acetamido-alpha-D-fucose biosynthesis: 2, 4
- dTDP-D-olivose, dTDP-D-oliose and dTDP-D-mycarose biosynthesis: 2, 4
- dTDP-L-olivose biosynthesis: 2, 4
- dTDP-L-mycarose biosynthesis: 2, 4
- dTDP-L-megosamine biosynthesis: 2, 4
- dTDP-4-O-demethyl-beta-L-noviose biosynthesis: 2, 4
- dTDP-D-beta-fucofuranose biosynthesis: 2, 4
- dTDP-N-acetylthomosamine biosynthesis: 2, 4
- dTDP-3-acetamido-3,6-dideoxy-alpha-D-glucose biosynthesis: 2, 4
- dTDP-6-deoxy-alpha-D-allose biosynthesis: 2, 4
- dTDP-alpha-D-mycaminose biosynthesis: 2, 4
- dTDP-beta-L-4-epi-vancosamine biosynthesis: 2, 4
- dTDP-beta-L-digitoxose biosynthesis: 2, 4
- dTDP-D-ravidosamine and dTDP-4-acetyl-D-ravidosamine biosynthesis: 2, 4
- dTDP-L-daunosamine biosynthesis: 2, 4
- dTDP-sibirosamine biosynthesis: 2, 4
- serotonin and melatonin biosynthesis: 2, 1
- L-arginine degradation IX (arginine:pyruvate transaminase pathway): 2, 4
- biotin biosynthesis from 8-amino-7-oxononanoate II: 2, 2
- biotin biosynthesis from 8-amino-7-oxononanoate III: 2, 2
- L-selenocysteine biosynthesis II (archaea and eukaryotes): 2, 2
- adenosylcobalamin biosynthesis from adenosylcobinamide-GDP I: 2, 2
- adeninyl adenosylcobamide biosynthesis from adenosylcobinamide-GDP: 2, 2
- 2-methyladeninyl adenosylcobamide biosynthesis from adenosylcobinamide-GDP: 2, 2
- 5-methoxy-6-methylbenzimidazolyl adenosylcobamide biosynthesis from adenosylcobinamide-GDP: 2, 2
- 5-methoxybenzimidazolyl adenosylcobamide biosynthesis from adenosylcobinamide-GDP: 2, 2
- 5-methylbenzimidazolyl adenosylcobamide biosynthesis from adenosylcobinamide-GDP: 2, 2
- 5-hydroxybenzimidazolyl adenosylcobamide biosynthesis from adenosylcobinamide-GDP: 2, 2
- benzimidazolyl adenosylcobamide biosynthesis from adenosylcobinamide-GDP: 2, 2
- L-cysteine biosynthesis IX (Trichomonas vaginalis): 2, 1
- L-serine biosynthesis I: 2, 1
- phytosterol biosynthesis (plants): 2, 1
- ergosterol biosynthesis I: 2, 1
- 24-epi-campesterol, fucosterol, and clionasterol biosynthesis (diatoms): 2, 1
- IMPSYN-HIGH-HCO3: 2, 2
- adenosylcobinamideGDP salvage from cobinamide II: 2, 1
- candicidin biosynthesis: 2, 1
- NADH to cytochrome bo oxidase electron transfer II: 2, 1
- NADH to cytochrome bd oxidase electron transfer II: 2, 1
- nitrate reduction VIIIb (dissimilatory): 2, 1
- aerobic respiration II (cytochrome c) (yeast): 2, 1
- 4-amino-2-methyl-5-diphosphomethylpyrimidine biosynthesis: 2, 1
- glycogen biosynthesis II (from UDP-D-Glucose): 2, 2
- iso-bile acids biosynthesis II: 2, 2
- L-alanine biosynthesis III: 2, 2
- molybdopterin biosynthesis: 2, 2
- [2Fe-2S] iron-sulfur cluster biosynthesis: 2, 2
- tRNA-uridine 2-thiolation and selenation (bacteria): 2, 2
- bis(guanylyl molybdopterin) cofactor sulfurylation: 2, 2
- cytidylyl molybdenum cofactor sulfurylation: 2, 2
- LDH-ETF-PWY: 2, 1
- alkylnitronates degradation: 1, 2
- dipyrromethane cofactor biosynthesis: 1, 1
- L-glutamate biosynthesis IV: 1, 1
- NAD(P)/NADPH interconversion: 1, 1
- L-glutamine degradation II: 1, 1
- guadinomine B biosynthesis: 1, 3
- aminopropylcadaverine biosynthesis: 1, 1
- spermidine biosynthesis III: 1, 1
- PWY-5386-1: 1, 1
- D-malate degradation: 1, 1
- D-serine degradation: 1, 1
- L-alanine degradation II (to D-lactate): 1, 3
- L-glutamate degradation I: 1, 3
- ethene biosynthesis IV (engineered): 1, 3
- L-glutamate biosynthesis III: 1, 1
- 5-oxo-L-proline metabolism: 1, 1
- oxalate degradation IV: 1, 1
- UDP-beta-L-rhamnose biosynthesis: 1, 1
- L-alanine degradation IV: 1, 1
- L-alanine degradation I: 1, 2
- ansatrienin biosynthesis: 1, 2
- PWY-8072: 1, 2
- UDP-2,3-diacetamido-2,3-dideoxy-alpha-D-mannuronate biosynthesis: 1, 1
- UDP-N-acetyl-alpha-D-galactosaminuronate biosynthesis: 1, 1
- 6-hydroxymethyl-dihydropterin diphosphate biosynthesis III (Chlamydia): 1, 1
- L-asparagine biosynthesis II: 1, 1
- glutathione-mediated detoxification I: 1, 4
- glutathione-mediated detoxification II: 1, 4
- 4-hydroxy-2-nonenal detoxification: 1, 4
- felinine and 3-methyl-3-sulfanylbutan-1-ol biosynthesis: 1, 4
- S-(6-hydroxy-4-methylhexan-4-yl)-L-cysteinylglycine biosynthesis: 1, 4
- indole glucosinolate activation (intact plant cell): 1, 4
- L-arginine degradation X (arginine monooxygenase pathway): 1, 2
- suberin monomers biosynthesis: 1, 2
- phenylpropanoid biosynthesis, initial reactions: 1, 2
- ephedrine biosynthesis: 1, 2
- benzoate biosynthesis II (CoA-independent, non-beta-oxidative): 1, 2
- trans-cinnamoyl-CoA biosynthesis: 1, 2
- avenanthramide biosynthesis: 1, 2
- fatty acid biosynthesis initiation (type I): 1, 5
- jadomycin biosynthesis: 1, 5
- L-cysteine degradation II: 1, 1
- nitrate reduction II (assimilatory): 1, 1
- adipate degradation: 1, 3
- phenylacetate degradation I (aerobic): 1, 3
- benzoyl-CoA degradation I (aerobic): 1, 3
- 3-oxoadipate degradation: 1, 3
- 4-methylcatechol degradation (ortho cleavage): 1, 3
- adipate biosynthesis: 1, 3
- glycerol-3-phosphate shuttle: 1, 1
- phosphatidate biosynthesis (yeast): 1, 1
- glycerol degradation I: 1, 1
- beta-alanine degradation I: 1, 1
- PWY-8120: 1, 1
- pyrimidine nucleobases salvage I: 1, 1
- glycerol degradation II: 1, 2
- glycerol degradation V: 1, 1
- 2-deoxy-D-ribose degradation I: 1, 2
- galactitol degradation: 1, 1
- lactose and galactose degradation I: 1, 1
- D-tagatose degradation: 1, 1
- AC-BUT-COATRANS: 1, 1
- aldoxime degradation: 1, 1
- L-citrulline degradation: 1, 1
- L-ornithine degradation II (Stickland reaction): 1, 1
- ARGDEGRAD-PWY2: 1, 1
- UDP-beta-L-arabinose biosynthesis I (from UDP-alpha-D-xylose): 1, 1
- oxalate degradation III: 1, 1
- D-arabitol degradation: 1, 5
- xylitol degradation: 1, 5
- D-xylose degradation I: 1, 5
- 4-aminobenzoate biosynthesis: 1, 2
- chloramphenicol biosynthesis: 1, 2
- 3-dimethylallyl-4-hydroxybenzoate biosynthesis: 1, 2
- D-gluconate degradation: 1, 3
- L-idonate degradation: 1, 3
- sorbitol biosynthesis II: 1, 3
- L-methionine biosynthesis I: 1, 1
- beta-(1,4)-mannan degradation: 1, 1
- beta-1,4-D-mannosyl-N-acetyl-D-glucosamine degradation: 1, 1
- geranylgeranyl diphosphate biosynthesis: 1, 1
- fusicoccin A biosynthesis: 1, 1
- plaunotol biosynthesis: 1, 1
- paspaline biosynthesis: 1, 1
- brassicicene C biosynthesis: 1, 1
- ophiobolin F biosynthesis: 1, 1
- methyl phomopsenoate biosynthesis: 1, 1
- stellatic acid biosynthesis: 1, 1
- L-lysine degradation IV: 1, 1
- ferrichrome A biosynthesis: 1, 4
- DIBOA-glucoside biosynthesis: 1, 3
- D-xylose degradation III: 1, 2
- D-xylose degradation IV: 1, 2
- D-xylose degradation V: 1, 2
- D-xylose degradation VI: 1, 2
- L-arabinose degradation III: 1, 2
- L-arabinose degradation IV: 1, 2
- L-arabinose degradation V: 1, 2
- L-tryptophan degradation X (mammalian, via tryptamine): 1, 3
- phenylmercury acetate degradation: 1, 1
- acrylate degradation: 1, 1
- acrylate degradation II: 1, 1
- 3-dehydroquinate biosynthesis I: 1, 1
- quinate degradation II: 1, 2
- gallate biosynthesis: 1, 2
- quinate degradation I: 1, 2
- L-arginine degradation VIII (arginine oxidase pathway): 1, 2
- L-arginine degradation XII: 1, 2
- creatinine degradation II: 1, 2
- D-arabinose degradation I: 1, 1
- fucose degradation: 1, 1
- 2,5-xylenol and 3,5-xylenol degradation: 1, 1
- fosfomycin biosynthesis: 1, 0
- phosphinothricin tripeptide biosynthesis: 1, 0
- dehydrophos biosynthesis: 1, 0
- 2-aminoethylphosphonate biosynthesis: 1, 0
- rhizocticin A and B biosynthesis: 1, 0
- phosalacine biosynthesis: 1, 0
- PWY-8067: 1, 0
- N-3-oxalyl-L-2,3-diaminopropanoate biosynthesis: 1, 2
- L-arginine degradation II (AST pathway): 1, 1
- L-lysine biosynthesis IV: 1, 1
- coenzyme B biosynthesis: 1, 1
- L-lysine biosynthesis V: 1, 1
- UDP-N,N'-diacetylbacillosamine biosynthesis: 1, 2
- CMP-diacetamido-8-epilegionaminic acid biosynthesis: 1, 2
- inosine-5'-phosphate biosynthesis I: 1, 1
- inosine-5'-phosphate biosynthesis II: 1, 1
- inosine-5'-phosphate biosynthesis III: 1, 1
- toluene degradation to benzoyl-CoA (anaerobic): 1, 2
- taurine degradation I: 1, 1
- hypotaurine degradation: 1, 1
- coenzyme M biosynthesis I: 1, 2
- L-lyxose degradation: 1, 2
- L-ascorbate degradation I (bacterial, anaerobic): 1, 2
- L-ascorbate degradation II (bacterial, aerobic): 1, 2
- PWY66-429: 1, 1
- hydrogen oxidation II (aerobic, NAD): 1, 1
- hydrogen production II: 1, 1
- PYR-ACCOA-FROX: 1, 1
- queuosine biosynthesis: 1, 1
- queuosine biosynthesis III (queuosine salvage): 1, 1
- palmitate biosynthesis I (type I fatty acid synthase): 1, 1
- L-cysteine biosynthesis II (tRNA-dependent): 1, 1
- pyruvate to cytochrome bo oxidase electron transfer: 1, 2
- pyruvate to cytochrome bd oxidase electron transfer: 1, 2
- citrate lyase activation: 1, 2
- malonate decarboxylase activation: 1, 2
- acetoin degradation: 1, 1
- cis-genanyl-CoA degradation: 1, 2
- L-homomethionine biosynthesis: 1, 1
- dimethylsulfoniopropanoate biosynthesis III (algae and phytoplankton): 1, 1
- ethylene biosynthesis III (microbes): 1, 1
- conversion of succinate to propanoate: 1, 7
- cellulose biosynthesis: 1, 1
- hydrogen production I: 1, 2
- choline degradation III: 1, 2
- 5,6-dimethylbenzimidazole biosynthesis II (anaerobic): 1, 1
- PWY-8095: 1, 1
- PWY-8096: 1, 1
- PWY-8097: 1, 1
- sulfoquinovose degradation I: 1, 1
- sulfoquinovose degradation VI: 1, 1
- sulfoquinovosyl diacylglycerides and sulfoquinovosyl glycerol degradation: 1, 1
- NADP-RED-FD-NADH: 1, 1
- NA-TRANSLOCATING-RNF: 1, 3
- trehalose biosynthesis V: 1, 1

Biomass reaction Bacterial Gram-positive biomass reaction: 0.0051655 TPP + 36.5027 H2O + 0.0051655 Riboflavin + 41.3099 ATP + 0.0051655 NAD + 0.302882 L-Glutamate + 0.302882 L-Glutamine + 0.0051655 NADP + 0.0434227 UTP + 0.131708 L-Methionine + 0.0051655 S-Adenosyl-L-methionine + 0.0051655 CoA + 0.25153 L-Serine + 0.065235 GTP + 0.172124 L-Aspartate + 0.310489 L-Alanine + 0.172124 L-Asparagine + 0.0051655 GSH + 0.224427 L-Arginine + 0.0401912 CTP + 0.063239 L-Tryptophan + 0.204457 L-Phenylalanine + 0.128855 L-Tyrosine + 0.0660919 L-Cysteine + 0.475006 Glycine + 0.0051655 Tetrahydrofolate + 0.0051655 10-Formyltetrahydrofolate + 0.216819 L-Threonine + 0.403208 L-Leucine + 0.0142772 dATP + 0.0051655 Putrescine + 0.0950963 L-Histidine + 0.0051655 FAD + 0.357086 L-Valine + 0.186864 L-Proline + 0.0277901 dGTP + 0.0051655 Spermidine + 0.0142772 TTP + 0.313818 L-Isoleucine + 0.0277901 dCTP + 0.00189232 Bactoprenyl diphosphate + 0.0051655 Heme + 0.00729445 Mn2+ + 0.00729445 Zn2+ + 0.37563 L-Lysine + 0.00729445 Sulfate + 0.00729445 Co2+ + 0.00729445 fe3 + 0.0051655 ACP + 0.00729445 Ca2+ + 0.00729445 Cu2+ + 0.00729445 Fe2+ + 0.00729445 K+ + 0.00729445 Cl- + 0.00729445 Mg + 0.0051655 5-Methyltetrahydrofolate + 0.0051655 Pyridoxal phosphate + 0.0051655 Calomide + 0.0051655 Siroheme + 0.00868943 Phosphatidylglycerol dioctadecanoyl + 0.00868943 Stearoylcardiolipin (B. subtilis) + 0.00868943 Diisoheptadecanoylphosphatidylglycerol + 0.00868943 Isoheptadecanoylcardiolipin (B. subtilis) + 0.00868943 Dianteisoheptadecanoylphosphatidylglycerol + 0.00868943 Anteisoheptadecanoylcardiolipin (B. subtilis) + 0.00868943 phosphatidylethanolamine dioctadecanoyl + 0.00868943 Dianteisoheptadecanoylphosphatidylethanolamine + 0.00868943 Diisoheptadecanoylphosphatidylethanolamine + 0.00189232 tcam + 0.00189232 Peptidoglycan polymer (n subunits) + 0.00189232 glycerol teichoic acid (n=45), linked, unsubstituted + 0.00189232 glycerol teichoic acid (n=45), linked, D-ala substituted + 0.00189232 glycerol teichoic acid (n=45), linked, glucose substituted + 0.00189232 Stearoyllipoteichoic acid (n=24), linked, unsubstituted + 0.00189232 Isoheptadecanoyllipoteichoic acid (n=24), linked, unsubstituted + 0.00189232 Anteisoheptadecanoyllipoteichoic acid (n=24), linked, unsubstituted + 0.00189232 Stearoyllipoteichoic acid (n=24), linked, glucose substituted + 0.00189232 Isoheptadecanoyllipoteichoic acid (n=24), linked, glucose substituted + 0.00189232 Anteisoheptadecanoyllipoteichoic acid (n=24), linked, glucose substituted + 0.00189232 Stearoyllipoteichoic acid (n=24), linked, N-acetyl-D-glucosamine + 0.00189232 Isoheptadecanoyllipoteichoic acid (n=24), linked, N-acetyl-D-glucosamine + 0.00189232 Anteisoheptadecanoyllipoteichoic acid (n=24), linked, N-acetyl-D-glucosamine + 0.00189232 Stearoyllipoteichoic acid (n=24), linked, D-alanine substituted + 0.00189232 Isoheptadecanoyllipoteichoic acid (n=24), linked, D-alanine substituted + 0.00189232 Anteisoheptadecanoyllipoteichoic acid (n=24), linked, D-alanine substituted => 41.257 H+ + 41.257 ADP + 41.2497 Phosphate + 0.285899 PPi + 0.0051655 Dimethylbenzimidazole + 0.0051655 apo-ACP + 0.0051655 Cobinamide + 0.00756929 Peptidoglycan polymer (n-1 subunits) + Biomass